Transport, extracellular in Mogibacterium sp CM50
Subsystem of AGORA2 Mogibacterium sp CM50, a genome-scale metabolic model of Mogibacterium sp CM50, version 2.01. It holds 91 reactions and 37 genes.
Reactions are grouped by the subsystem they have in other AGORA2 strains.

reaction | equation | compartment | EC | gene rule | PMID
4-Hydroxybenzoate transport via proton symport | 4-hydroxybenzoate [extracellular] + H+ [extracellular] <=> 4-hydroxybenzoate [cytoplasm] + H+ [cytoplasm] | several | - | - | -
acetate transporter | Acetate [extracellular] <=> Acetate [cytoplasm] | several | - | - | -
L-alanyl-L-aspartate transport via ABC system | L-alanyl-L-aspartate [extracellular] + ATP [cytoplasm] + H2O [cytoplasm] => ADP [cytoplasm] + L-alanyl-L-aspartate [cytoplasm] + H+ [cytoplasm] + phosphate [cytoplasm] | several | - | HMPREF1152_RS01720 or HMPREF1152_RS01730 or HMPREF1152_RS01725 | -
L-alanyl-L-glutamine transport via ABC system | L-alanyl-L-glutamine [extracellular] + ATP [cytoplasm] + H2O [cytoplasm] => ADP [cytoplasm] + L-alanyl-L-glutamine [cytoplasm] + H+ [cytoplasm] + phosphate [cytoplasm] | several | - | HMPREF1152_RS01720 or HMPREF1152_RS01730 or HMPREF1152_RS01725 | -
L-alanyl-L-glutamate transport via ABC system | L-alanyl-L-glutamate [extracellular] + ATP [cytoplasm] + H2O [cytoplasm] => ADP [cytoplasm] + L-alanyl-L-glutamate [cytoplasm] + H+ [cytoplasm] + phosphate [cytoplasm] | several | - | HMPREF1152_RS01720 or HMPREF1152_RS01730 or HMPREF1152_RS01725 | -
L-alanylglycine transport via ABC system | L-alanylglycine [extracellular] + ATP [cytoplasm] + H2O [cytoplasm] => ADP [cytoplasm] + L-alanylglycine [cytoplasm] + H+ [cytoplasm] + phosphate [cytoplasm] | several | - | HMPREF1152_RS01720 or HMPREF1152_RS01730 or HMPREF1152_RS01725 | -
L-alanyl-L-histidine transport via ABC system | L-alanyl-L-histidine [extracellular] + ATP [cytoplasm] + H2O [cytoplasm] => ADP [cytoplasm] + L-alanyl-L-histidine [cytoplasm] + H+ [cytoplasm] + phosphate [cytoplasm] | several | - | HMPREF1152_RS01720 or HMPREF1152_RS01730 or HMPREF1152_RS01725 | -
L-alanyl-L-leucine transport via ABC system | L-alanyl-L-leucine [extracellular] + ATP [cytoplasm] + H2O [cytoplasm] => ADP [cytoplasm] + L-alanyl-L-leucine [cytoplasm] + H+ [cytoplasm] + phosphate [cytoplasm] | several | - | HMPREF1152_RS01720 or HMPREF1152_RS01730 or HMPREF1152_RS01725 | -
L-alanyl-L-threonine transport via ABC system | L-alanyl-L-threonine [extracellular] + ATP [cytoplasm] + H2O [cytoplasm] => ADP [cytoplasm] + L-alanyl-L-threonine [cytoplasm] + H+ [cytoplasm] + phosphate [cytoplasm] | several | - | HMPREF1152_RS01720 or HMPREF1152_RS01730 or HMPREF1152_RS01725 | -
Alanine-Sodium symporter | L-alanine [extracellular] + Sodium [extracellular] <=> L-alanine [cytoplasm] + Sodium [cytoplasm] | several | - | HMPREF1152_RS00335 | -
Allatoin transport in via proton symport | Allantoin [extracellular] + H+ [extracellular] <=> Allantoin [cytoplasm] + H+ [cytoplasm] | several | - | HMPREF1152_RS05280 or HMPREF1152_RS05270 | -
L arginine transport in via proton symport | L-arginine [extracellular] + H+ [extracellular] => L-arginine [cytoplasm] + H+ [cytoplasm] | several | - | - | -
arsenite transport via diffusion | arsenite [extracellular] <=> arsenite [cytoplasm] | several | - | HMPREF1152_RS03410 or HMPREF1152_RS04130 | -
Arsenate transport via permease | arsenate [extracellular] <=> arsenate [cytoplasm] | several | - | HMPREF1152_RS03410 or HMPREF1152_RS04130 | -
Calcium transport via proton antiport, irreversible | calcium(2+) [extracellular] + H+ [cytoplasm] => calcium(2+) [cytoplasm] + H+ [extracellular] | several | - | - | -
cadmium transport out via ABC system | ATP [cytoplasm] + Cadmium [cytoplasm] + H2O [cytoplasm] => ADP [cytoplasm] + Cadmium [extracellular] + H+ [cytoplasm] + phosphate [cytoplasm] | several | 3.6.3.3, 3.6.3.46 | HMPREF1152_RS00635 or HMPREF1152_RS05900 or HMPREF1152_RS07180 | -
cellobiose transport via PEPPyr PTS | cellobiose [extracellular] + Phosphoenolpyruvate [cytoplasm] => 6-Phospho-beta-D-glucosyl-(1,4)-D-glucose [cytoplasm] + Pyruvate [cytoplasm] | several | - | HMPREF1152_RS01185 and unknown gene | -
L-cysteinylglycine transport via ABC system | ATP [cytoplasm] + L-cysteinylglycine [extracellular] + H2O [cytoplasm] => ADP [cytoplasm] + L-cysteinylglycine [cytoplasm] + H+ [cytoplasm] + phosphate [cytoplasm] | several | - | HMPREF1152_RS01720 or HMPREF1152_RS01730 or HMPREF1152_RS01725 | -
CO2 Transporter via Diffusion | CO2 [extracellular] <=> CO2 [cytoplasm] | several | - | - | -
cobalt transport in/out via permease (no H+) | Co2+ [cytoplasm] <=> Co2+ [extracellular] | several | - | - | -
chromate transport out via proton antiport | chromate [cytoplasm] + H+ [extracellular] <=> chromate [extracellular] + H+ [cytoplasm] | several | - | HMPREF1152_RS02515 or HMPREF1152_RS02510 | -
cytosine transport inout via proton symporter | cytosine [extracellular] + H+ [extracellular] <=> cytosine [cytoplasm] + H+ [cytoplasm] | several | - | HMPREF1152_RS05280 or HMPREF1152_RS05270 | -
Cytidine Transport in via Proton Symport, Reversible | Cytidine [extracellular] + H+ [extracellular] <=> Cytidine [cytoplasm] + H+ [cytoplasm] | several | - | - | -
M-diaminopimelic acid ABC transport | meso-2,6-Diaminoheptanedioate [extracellular] + ATP [cytoplasm] + H2O [cytoplasm] => meso-2,6-Diaminoheptanedioate [cytoplasm] + ADP [cytoplasm] + H+ [cytoplasm] + phosphate [cytoplasm] | several | - | - | -
D-Lactate Transport via Proton Symport | H+ [extracellular] + D-lactate [extracellular] <=> H+ [cytoplasm] + D-lactate [cytoplasm] | several | - | - | -
ethanol reversible transport via proton symport | Ethanol [extracellular] + H+ [extracellular] <=> Ethanol [cytoplasm] + H+ [cytoplasm] | several | - | - | -
iron (II) transport via ABC system | ATP [cytoplasm] + Fe2+ [extracellular] + H2O [cytoplasm] => ADP [cytoplasm] + Fe2+ [cytoplasm] + H+ [cytoplasm] + phosphate [cytoplasm] | several | - | HMPREF1152_RS07130 | -
iron (III) transport via ABC system | ATP [cytoplasm] + Fe3+ [extracellular] + H2O [cytoplasm] => ADP [cytoplasm] + Fe3+ [cytoplasm] + H+ [cytoplasm] + phosphate [cytoplasm] | several | 3.6.3.30 | - | -
Folate Transport via Proton Symport | Folate [extracellular] + H+ [extracellular] <=> Folate [cytoplasm] + H+ [cytoplasm] | several | - | - | -
formate transport via diffusion | Formate [extracellular] <=> Formate [cytoplasm] | several | - | - | -
L-glutamine transport via ABC system | ATP [cytoplasm] + L-glutamine [extracellular] + H2O [cytoplasm] => ADP [cytoplasm] + L-glutamine [cytoplasm] + H+ [cytoplasm] + phosphate [cytoplasm] | several | 3.6.3.21 | unknown gene and HMPREF1152_RS01400 and unknown gene | -
4-aminobutyrate/glutamate antiport | 4-Aminobutanoate [cytoplasm] + L-glutamate [extracellular] <=> 4-Aminobutanoate [extracellular] + L-glutamate [cytoplasm] | several | - | HMPREF1152_RS05990 | -
Glycyl-L-asparagine transport via ABC system | ATP [cytoplasm] + Glycyl-L-asparagine [extracellular] + H2O [cytoplasm] => ADP [cytoplasm] + Glycyl-L-asparagine [cytoplasm] + H+ [cytoplasm] + phosphate [cytoplasm] | several | - | HMPREF1152_RS01720 or HMPREF1152_RS01730 or HMPREF1152_RS01725 | -
Glycyl-L-aspartate transport via ABC system | ATP [cytoplasm] + Glycyl-L-aspartate [extracellular] + H2O [cytoplasm] => ADP [cytoplasm] + Glycyl-L-aspartate [cytoplasm] + H+ [cytoplasm] + phosphate [cytoplasm] | several | - | HMPREF1152_RS01720 or HMPREF1152_RS01730 or HMPREF1152_RS01725 | -
Gly-Cys ABC transporter | ATP [cytoplasm] + Gly-Cys [extracellular] + H2O [cytoplasm] => ADP [cytoplasm] + Gly-Cys [cytoplasm] + H+ [cytoplasm] + phosphate [cytoplasm] | several | - | HMPREF1152_RS01720 or HMPREF1152_RS01730 or HMPREF1152_RS01725 | -
Glycyl-L-glutamine transport via ABC system | ATP [cytoplasm] + Glycyl-L-glutamine [extracellular] + H2O [cytoplasm] => ADP [cytoplasm] + Glycyl-L-glutamine [cytoplasm] + H+ [cytoplasm] + phosphate [cytoplasm] | several | - | HMPREF1152_RS01720 or HMPREF1152_RS01730 or HMPREF1152_RS01725 | -
Glycyl-L-glutamate transport via ABC system | ATP [cytoplasm] + Glycyl-L-glutamate [extracellular] + H2O [cytoplasm] => ADP [cytoplasm] + Glycyl-L-glutamate [cytoplasm] + H+ [cytoplasm] + phosphate [cytoplasm] | several | - | HMPREF1152_RS01720 or HMPREF1152_RS01730 or HMPREF1152_RS01725 | -
Transport of Glycylleucine by the Apical Pept1 Amino Acid Transporters | Glycylleucine [extracellular] + H+ [extracellular] => Glycylleucine [cytoplasm] + H+ [cytoplasm] | several | - | HMPREF1152_RS01720 or HMPREF1152_RS01730 or HMPREF1152_RS01725 | -
Glycyl-L-methionine transport via ABC system | ATP [cytoplasm] + Glycyl-L-methionine [extracellular] + H2O [cytoplasm] => ADP [cytoplasm] + Glycyl-L-methionine [cytoplasm] + H+ [cytoplasm] + phosphate [cytoplasm] | several | - | HMPREF1152_RS01720 or HMPREF1152_RS01730 or HMPREF1152_RS01725 | -
Glycyl-L-phenylalanine transport via ABC system | ATP [cytoplasm] + Glycylphenylalanine [extracellular] + H2O [cytoplasm] => ADP [cytoplasm] + Glycylphenylalanine [cytoplasm] + H+ [cytoplasm] + phosphate [cytoplasm] | several | - | HMPREF1152_RS01720 or HMPREF1152_RS01730 or HMPREF1152_RS01725 | -
Glycyl-L-proline transport via ABC system | ATP [cytoplasm] + Glycylproline [extracellular] + H2O [cytoplasm] => ADP [cytoplasm] + Glycylproline [cytoplasm] + H+ [cytoplasm] + phosphate [cytoplasm] | several | - | HMPREF1152_RS01720 or HMPREF1152_RS01730 or HMPREF1152_RS01725 | -
Glycyl-L-tyrosine transport via ABC system | ATP [cytoplasm] + Glycyl-L-tyrosine [extracellular] + H2O [cytoplasm] => ADP [cytoplasm] + Glycyl-L-tyrosine [cytoplasm] + H+ [cytoplasm] + phosphate [cytoplasm] | several | - | HMPREF1152_RS01720 or HMPREF1152_RS01730 or HMPREF1152_RS01725 | -
glycine reversible transport via sodium symport | Glycine [extracellular] + Sodium [extracellular] <=> Glycine [cytoplasm] + Sodium [cytoplasm] | several | - | HMPREF1152_RS03325 | -
oxidized glutathione irreversible uniport | Oxidized glutathione [extracellular] => Oxidized glutathione [cytoplasm] | several | - | - | -
H2O Transport via Diffusion | H2O [extracellular] <=> H2O [cytoplasm] | several | - | - | -
Heme transport via ABC system | ATP [cytoplasm] + H2O [cytoplasm] + Protoheme [extracellular] => ADP [cytoplasm] + H+ [cytoplasm] + Protoheme [cytoplasm] + phosphate [cytoplasm] | several | 3.6.3.41 | - | -
Mercury (Hg+2) ABC transporter | ATP [cytoplasm] + H2O [cytoplasm] + Hg2+ [cytoplasm] => ADP [cytoplasm] + H+ [cytoplasm] + Hg2+ [extracellular] + phosphate [cytoplasm] | several | - | HMPREF1152_RS07180 or HMPREF1152_RS00635 or HMPREF1152_RS05900 | -
L-histidine reversible transport via proton symport | H+ [extracellular] + L-histidine [extracellular] <=> H+ [cytoplasm] + L-histidine [cytoplasm] | several | - | - | -
Hypoxanthine Transport | Hypoxanthine [extracellular] <=> Hypoxanthine [cytoplasm] | several | - | HMPREF1152_RS05800 | -
L-isoleucine transport via ABC system | ATP [cytoplasm] + H2O [cytoplasm] + L-isoleucine [extracellular] => ADP [cytoplasm] + H+ [cytoplasm] + L-isoleucine [cytoplasm] + phosphate [cytoplasm] | several | - | HMPREF1152_RS06095 | -
L-isoleucine reversible transport via proton symport | H+ [extracellular] + L-isoleucine [extracellular] <=> H+ [cytoplasm] + L-isoleucine [cytoplasm] | several | - | HMPREF1152_RS04160 | -
L-leucine transport via ABC system | ATP [cytoplasm] + H2O [cytoplasm] + L-leucine [extracellular] => ADP [cytoplasm] + H+ [cytoplasm] + L-leucine [cytoplasm] + phosphate [cytoplasm] | several | - | HMPREF1152_RS06095 | -
L-leucine reversible transport via proton symport | H+ [extracellular] + L-leucine [extracellular] <=> H+ [cytoplasm] + L-leucine [cytoplasm] | several | - | HMPREF1152_RS04160 | -
L-lysine reversible transport via proton symport | H+ [extracellular] + L-lysine [extracellular] <=> H+ [cytoplasm] + L-lysine [cytoplasm] | several | - | - | -
L-Lactate Reversible Transport via Proton Symport | H+ [extracellular] + L-lactate [extracellular] <=> H+ [cytoplasm] + L-lactate [cytoplasm] | several | - | HMPREF1152_RS05320 | -
L-methionyl-L-alanine transport via ABC system | ATP [cytoplasm] + H2O [cytoplasm] + L-methionyl-L-alanine [extracellular] => ADP [cytoplasm] + H+ [cytoplasm] + L-methionyl-L-alanine [cytoplasm] + phosphate [cytoplasm] | several | - | HMPREF1152_RS01720 or HMPREF1152_RS01730 or HMPREF1152_RS01725 | -
L-methionine reversible transport via proton symport | H+ [extracellular] + L-methionine [extracellular] <=> H+ [cytoplasm] + L-methionine [cytoplasm] | several | - | - | -
magnesium transport via ABC system | ATP [cytoplasm] + H2O [cytoplasm] + magnesium [extracellular] => ADP [cytoplasm] + H+ [cytoplasm] + magnesium [cytoplasm] + phosphate [cytoplasm] | several | 3.6.3.2 | - | -
Menaquinone secretion (menaquinone 7) | Menaquinone 7 [extracellular] => Menaquinone 7 [cytoplasm] | several | - | - | -
manganese transport in via proton symport | H+ [extracellular] + Mn2+ [extracellular] => H+ [cytoplasm] + Mn2+ [cytoplasm] | several | - | - | -
Uptake of Nicotinic Acid | Nicotinate [extracellular] => Nicotinate [cytoplasm] | several | - | - | -
Sodium Proton Antiporter (H:Na Is 1:1) | H+ [extracellular] + Sodium [cytoplasm] <=> H+ [cytoplasm] + Sodium [extracellular] | several | - | HMPREF1152_RS01075 or ((HMPREF1152_RS07025 or HMPREF1152_RS00705) and HMPREF1152_RS01075) | -
Transport of Ammonium ion | Ammonium [extracellular] <=> Ammonium [cytoplasm] | several | 3.2.1.18 | - | -
O2 transport in via diffusion | O2 [extracellular] => O2 [cytoplasm] | several | - | - | -
Octadecanoate transport via proton symport | H+ [extracellular] + octadecanoate (n-C18:0) [extracellular] => H+ [cytoplasm] + octadecanoate (n-C18:0) [cytoplasm] | several | - | - | -
orntithine reversible transport in via proton symport | H+ [extracellular] + Ornithine [extracellular] <=> H+ [cytoplasm] + Ornithine [cytoplasm] | several | - | - | -
phenylacetate transport in via proton symporter | H+ [extracellular] + phenylacetate [extracellular] <=> H+ [cytoplasm] + phenylacetate [cytoplasm] | several | - | - | -
Lead (Pb+2) ABC transporter | ATP [cytoplasm] + H2O [cytoplasm] + Lead [cytoplasm] => ADP [cytoplasm] + H+ [cytoplasm] + Lead [extracellular] + phosphate [cytoplasm] | several | - | HMPREF1152_RS07180 or HMPREF1152_RS00635 or HMPREF1152_RS05900 | -
L-phenylalanine reversible transport via proton symport | H+ [extracellular] + L-phenylalanine [extracellular] <=> H+ [cytoplasm] + L-phenylalanine [cytoplasm] | several | - | - | -
Phosphate Transport In/Out via Three Na+ Symporter | 3 Sodium [extracellular] + phosphate [extracellular] <=> 3 Sodium [cytoplasm] + phosphate [cytoplasm] | several | - | HMPREF1152_RS05860 | -
Pantothenate transport via ECF transporter | ATP [cytoplasm] + H2O [cytoplasm] + (R)-Pantothenate [extracellular] => ADP [cytoplasm] + H+ [cytoplasm] + phosphate [cytoplasm] + (R)-Pantothenate [cytoplasm] | several | - | - | -
Putrescine-ABC transport | ATP [cytoplasm] + H2O [cytoplasm] + Putrescine [extracellular] => ADP [cytoplasm] + H+ [cytoplasm] + phosphate [cytoplasm] + Putrescine [cytoplasm] | several | 3.6.3.31 | unknown genes and HMPREF1152_RS05720 and unknown genes and HMPREF1152_RS05725 | -
Transport of Pyridoxal | Pyridoxal [extracellular] <=> Pyridoxal [cytoplasm] | several | - | - | -
riboflavin transport in via proton symport reversible | H+ [extracellular] + Riboflavin [extracellular] <=> H+ [cytoplasm] + Riboflavin [cytoplasm] | several | - | - | -
L-serine reversible transport via proton symport | H+ [extracellular] + L-serine [extracellular] <=> H+ [cytoplasm] + L-serine [cytoplasm] | several | - | - | -
Siroheme transport via ABC system | ATP [cytoplasm] + H2O [cytoplasm] + Siroheme [extracellular] => ADP [cytoplasm] + H+ [cytoplasm] + phosphate [cytoplasm] + Siroheme [cytoplasm] | several | - | - | -
sulfate transport in via proton symport | H+ [extracellular] + sulfate [extracellular] <=> H+ [cytoplasm] + sulfate [cytoplasm] | several | - | HMPREF1152_RS04890 | -
spermidine transport via ABC system | ATP [cytoplasm] + H2O [cytoplasm] + Spermidine [extracellular] => ADP [cytoplasm] + H+ [cytoplasm] + phosphate [cytoplasm] + Spermidine [cytoplasm] | several | 3.6.3.31 | unknown genes and HMPREF1152_RS05725 and unknown genes and HMPREF1152_RS05720 | -
succinate transport via proton symport | H+ [extracellular] + Succinate [extracellular] <=> H+ [cytoplasm] + Succinate [cytoplasm] | several | - | - | -
Thiamine Transport in via Proton Antiport | H+ [cytoplasm] + Thiamin [extracellular] <=> H+ [extracellular] + Thiamin [cytoplasm] | several | - | HMPREF1152_RS05270 or HMPREF1152_RS05280 | -
L-tryptophan reversible transport via proton symport | H+ [extracellular] + L-tryptophan [extracellular] <=> H+ [cytoplasm] + L-tryptophan [cytoplasm] | several | - | - | -
L-tyrosine reversible transport via proton symport | H+ [extracellular] + L-tyrosine [extracellular] <=> H+ [cytoplasm] + L-tyrosine [cytoplasm] | several | - | - | -
uracil transport in via proton symport reversible | H+ [extracellular] + uracil [extracellular] <=> H+ [cytoplasm] + uracil [cytoplasm] | several | - | HMPREF1152_RS05270 or HMPREF1152_RS05280 or HMPREF1152_RS08665 | -
L-valine transport via ABC system | ATP [cytoplasm] + H2O [cytoplasm] + L-valine [extracellular] => ADP [cytoplasm] + H+ [cytoplasm] + phosphate [cytoplasm] + L-valine [cytoplasm] | several | - | HMPREF1152_RS06095 | -
L-valine reversible transport via proton symport | H+ [extracellular] + L-valine [extracellular] <=> H+ [cytoplasm] + L-valine [cytoplasm] | several | - | HMPREF1152_RS04160 | -
zinc transport via ABC system | ATP [cytoplasm] + H2O [cytoplasm] + Zinc [extracellular] => ADP [cytoplasm] + H+ [cytoplasm] + phosphate [cytoplasm] + Zinc [cytoplasm] | several | 3.6.3.5 | HMPREF1152_RS00185 and HMPREF1152_RS00180 and HMPREF1152_RS00190 | -
Major Facilitator(MFS) TCDB:2.A.1.14.6 | Chloride [extracellular] <=> Chloride [cytoplasm] | several | - | HMPREF1152_RS00660 | -
Copper transport via ABC system | ATP [cytoplasm] + Cu2+ [extracellular] + H2O [cytoplasm] => ADP [cytoplasm] + Cu2+ [cytoplasm] + H+ [cytoplasm] + phosphate [cytoplasm] | several | 3.6.3.4 | HMPREF1152_RS05900 or HMPREF1152_RS00635 or HMPREF1152_RS07180 | -
Copper export via ATPase | ATP [cytoplasm] + Cu2+ [cytoplasm] + H2O [cytoplasm] => ADP [cytoplasm] + Cu2+ [extracellular] + H+ [cytoplasm] + phosphate [cytoplasm] | several | 3.6.3, 3.6.3.4 | HMPREF1152_RS07180 or HMPREF1152_RS00635 or HMPREF1152_RS05900 | -
potassium transport via uniport reversible (facilitated diffusion) | potassium [extracellular] <=> potassium [cytoplasm] | several | - | - | -
potassium proton antiporter irreversible | H+ [extracellular] + potassium [cytoplasm] => H+ [cytoplasm] + potassium [extracellular] | several | - | HMPREF1152_RS08225 or HMPREF1152_RS08220 or HMPREF1152_RS08215 | -